Ascorbate and aldarate metabolism in Zygosaccharomyces rouxii (strain ATCC 2623 / CBS 732 / NBRC 1130 / NCYC 568 / NRRL Y-229)
Subsystem of Path2Models BMID000000140682, a genome-scale metabolic model of Zygosaccharomyces rouxii (strain ATCC 2623 / CBS 732 / NBRC 1130 / NCYC 568 / NRRL Y-229). It holds 3 reactions and 3 genes.
The model assigns no subsystems; reactions are grouped by the KEGG pathway of their KEGG reaction, so a group may be only a fragment of its pathway. Arrows are two-way because the pipeline did not curate directions.

reaction | equation | compartment | EC | gene rule | PMID
2,5-dioxopentanoate:NADP+ 5-oxidoreductase | H2O + NADP(+) + 2,5-dioxopentanoate <-> 2 H(+) + 2-oxoglutarate + NADPH | intracellular | 1.2.1.-, 1.2.1.26, 1.2.1.3 | ZYRO0C00484g or ZYRO0C08646g | -
myo-Inositol:oxygen oxidoreductase | H(+) + H2O + D-glucopyranuronate <-> myo-inositol + dioxygen | intracellular | 1.13.99.1 | ZYRO0G09658g | -
D-Glucuronolactone:NAD+ oxidoreductase | 3 H(+) + NADH(2-) + D-glucarate <-> D-glucurono-6,3-lactone + 2 H2O + NAD(+) | intracellular | 1.2.1.3 | ZYRO0C00484g or ZYRO0C08646g | -